One subsystem of Pseudomonas_E_sp_S8_bc07_testmultiplegenomes (TheMEMOLab/SalmonMicrobialGenomeAtlas_SMGA), a genome-scale metabolic model of an organism or community that the file does not name: 8 reactions and 10 genes.

1. Carbamoyl-Phosphate Synthase (Glutamine-Hydrolysing), EC 6.3.5.5
   2 ATP + L-glutamine + H2O + Bicarbonate => 2 ADP + Carbamoyl phosphate + L-glutamate + 2 H+ + phosphate  (cytosol)
   Genes: Pseudomonas_E_sp._S8_bc07__testmultiplegenomes.RAST.CDS.3599 and Pseudomonas_E_sp._S8_bc07__testmultiplegenomes.RAST.CDS.3598

2. aspartate carbamoyltransferase, EC 2.1.3.2
   L-aspartate + Carbamoyl phosphate => N-Carbamoyl-L-aspartate + H+ + phosphate  (cytosol)
   Genes: Pseudomonas_E_sp._S8_bc07__testmultiplegenomes.RAST.CDS.4951

3. Dihydroorotase, EC 3.5.2.3
   (S)-dihydroorotate + H2O <=> N-Carbamoyl-L-aspartate + H+  (cytosol)
   Genes: Pseudomonas_E_sp._S8_bc07__testmultiplegenomes.RAST.CDS.5923 or Pseudomonas_E_sp._S8_bc07__testmultiplegenomes.RAST.CDS.4950 or Pseudomonas_E_sp._S8_bc07__testmultiplegenomes.RAST.CDS.4581

4. CTP Synthase (Glutamine), EC 6.3.4.2
   ATP + L-glutamine + H2O + UTP => ADP + CTP + L-glutamate + 2 H+ + phosphate  (cytosol)
   Genes: Pseudomonas_E_sp._S8_bc07__testmultiplegenomes.RAST.CDS.3192

5. dihydoorotic acid dehydrogenase (quinone8)
   (S)-dihydroorotate + Ubiquinone-8 => Orotate + Ubiquinol-8  (cytosol)
   Genes: Pseudomonas_E_sp._S8_bc07__testmultiplegenomes.RAST.CDS.2389

6. Orotidine-5-phosphate pyrophosphate phosphoribosyltransferase
   Orotate + 5-Phospho-alpha-D-ribose 1-diphosphate => Orotidine 5-phosphate + Diphosphate  (cytosol)
   Genes: Pseudomonas_E_sp._S8_bc07__testmultiplegenomes.RAST.CDS.4714

7. Orotidine-5-Phosphate Decarboxylase, EC 4.1.1.23
   H+ + Orotidine 5-phosphate => CO2 + UMP  (cytosol)
   Genes: Pseudomonas_E_sp._S8_bc07__testmultiplegenomes.RAST.CDS.6420

8. dihydroorotic acid (menaquinone-8)
   (S)-dihydroorotate + Menaquinone 8 => Menaquinol 8 + Orotate  (cytosol)
   Genes: Pseudomonas_E_sp._S8_bc07__testmultiplegenomes.RAST.CDS.2389

Genes: Pseudomonas_E_sp._S8_bc07__testmultiplegenomes.RAST.CDS.4951, Pseudomonas_E_sp._S8_bc07__testmultiplegenomes.RAST.CDS.3599, Pseudomonas_E_sp._S8_bc07__testmultiplegenomes.RAST.CDS.3598, Pseudomonas_E_sp._S8_bc07__testmultiplegenomes.RAST.CDS.3192, Pseudomonas_E_sp._S8_bc07__testmultiplegenomes.RAST.CDS.2389, Pseudomonas_E_sp._S8_bc07__testmultiplegenomes.RAST.CDS.5923, Pseudomonas_E_sp._S8_bc07__testmultiplegenomes.RAST.CDS.4950, Pseudomonas_E_sp._S8_bc07__testmultiplegenomes.RAST.CDS.4581, Pseudomonas_E_sp._S8_bc07__testmultiplegenomes.RAST.CDS.6420, Pseudomonas_E_sp._S8_bc07__testmultiplegenomes.RAST.CDS.4714

Subsystem: Pyrimidine synthesis